Path2Models BMID000000140467: Polycyclic aromatic hydrocarbon degradation
Organism: Marinomonas mediterranea (strain ATCC 700492 / JCM 21426 / NBRC 103028 / MMB-1)
5 reactions and 7 genes.
The model assigns no subsystems; reactions are grouped by the KEGG pathway of their KEGG reaction, so a group may be only a fragment of its pathway. Arrows are two-way because the pipeline did not curate directions.

reaction | equation | compartment | EC | gene rule | PMID
MNXR56771_i: Protocatechuate:oxygen 4,5-oxidoreductase (decyclizing) | H(+) + 4-Carboxy-2-hydroxymuconate semialdehyde ⇌ 3,4-dihydroxybenzoate + dioxygen | intracellular | 1.13.11.8 | Marme_0835 or Marme_0836 or MetaCyc_GCPW_861_MONOMER | -
MNXR4119_i: Protocatechuate:oxygen 3,4-oxidoreductase (decyclizing) | 2 H(+) + 3-carboxy-cis,cis-muconate(3-) ⇌ 3,4-dihydroxybenzoate + dioxygen | intracellular | 1.13.11.3 | - | -
MNXR7212_i: salicylate,NADH:oxygen oxidoreductase (1-hydroxylating, decarboxylating) | 2 H(+) + NADH(2-) + salicylate + dioxygen ⇌ CO(2) + catechol + H2O + NAD(+) | intracellular | 1.14.13.1 | Marme_0931 or MetaCyc_GCPW_957_MONOMER | -
MNXR16236_i: 1-hydroxy-2-naphthoate,NADH:oxygen oxidoreductase (2-hydroxylating, decarboxylating) | 2 H(+) + NADH(2-) + 1-hydroxy-2-naphthoate + dioxygen ⇌ CO(2) + H2O + NAD(+) + naphthalene-1,2-diol | intracellular | 1.14.13.1, 1.14.13.135 | Marme_0931 | -
MNXR7513_i: Phthalate,NADH:oxygen oxidoreductase (4,5-hydroxylating) | H(+) + NADH(2-) + phthalate(2-) + dioxygen ⇌ cis-4,5-dihydroxycyclohexa-2,6-diene-1,2-dicarboxylate(2-) + NAD(+) | intracellular | 1.14.12.7 | MetaCyc_GCPW_1204_MONOMER or MetaCyc_GCPW_3706_MONOMER | -